blankName (saracardoso/Metabolic_Models): Carnitine shuttle (endoplasmic reticular)
Organism: Homo sapiens
131 reactions and 7 genes.

1. MAR02780, EC 2.3.1.7
   CoA + O-acetylcarnitine → acetyl-CoA + L-carnitine  (endoplasmic reticulum)
   Genes: CRAT
   Evidence: PMID 14598172, 2351134, 6361812, 8132483 Closed in the default model.

2. MAR02783
   L-carnitine [cytosol] + malonyl-carnitin [endoplasmic reticulum] ⇌ L-carnitine [endoplasmic reticulum] + malonyl-carnitin [cytosol]
   Genes: SLC25A20 or SLC25A29
   Evidence: PMID 14598172, 18406340, 6361812, 8132483, 1735445, 1988962, 2351134, 2355017, 7892212

3. MAR02785, EC 2.3.1.7
   CoA + malonyl-carnitin ⇌ L-carnitine + malonyl-CoA  (endoplasmic reticulum)
   Genes: CRAT
   Evidence: PMID 1735445, 1988962, 2355017, 6361812, 7892212

4. MAR02787
   dodecanoylcarnitine [endoplasmic reticulum] + L-carnitine [cytosol] ⇌ dodecanoylcarnitine [cytosol] + L-carnitine [endoplasmic reticulum]
   Genes: SLC22A5

5. MAR02788, EC 2.3.1.7
   CoA + dodecanoylcarnitine ⇌ lauroyl-CoA + L-carnitine  (endoplasmic reticulum)
   Genes: CRAT

6. MAR02789
   L-carnitine [cytosol] + tridecanoylcarnitine [endoplasmic reticulum] ⇌ L-carnitine [endoplasmic reticulum] + tridecanoylcarnitine [cytosol]
   Genes: SLC22A5

7. MAR02790, EC 2.3.1.7
   CoA + tridecanoylcarnitine ⇌ L-carnitine + tridecanoyl-CoA  (endoplasmic reticulum)
   Genes: CRAT

8. MAR02791
   L-carnitine [cytosol] + tetradecanoylcarnitine [endoplasmic reticulum] ⇌ L-carnitine [endoplasmic reticulum] + tetradecanoylcarnitine [cytosol]
   Genes: SLC22A5

9. MAR02792, EC 2.3.1.7
   CoA + tetradecanoylcarnitine ⇌ L-carnitine + myristoyl-CoA  (endoplasmic reticulum)
   Genes: CRAT

10. MAR02793
   L-carnitine [cytosol] + tetradecenoylcarnitine(5) [endoplasmic reticulum] ⇌ L-carnitine [endoplasmic reticulum] + tetradecenoylcarnitine(5) [cytosol]
   Genes: SLC22A5

11. MAR02794, EC 2.3.1.7
   (9E)-tetradecenoyl-CoA + L-carnitine ⇌ CoA + tetradecenoylcarnitine(5)  (endoplasmic reticulum)
   Genes: CRAT

12. MAR02795
   L-carnitine [cytosol] + tetradecenoylcarnitine(7) [endoplasmic reticulum] ⇌ L-carnitine [endoplasmic reticulum] + tetradecenoylcarnitine(7) [cytosol]
   Genes: SLC22A5

13. MAR02796, EC 2.3.1.7
   (7Z)-tetradecenoyl-CoA + L-carnitine ⇌ CoA + tetradecenoylcarnitine(7)  (endoplasmic reticulum)
   Genes: CRAT

14. MAR02797
   L-carnitine [cytosol] + tetradecenoylcarnitine(9) [endoplasmic reticulum] ⇌ L-carnitine [endoplasmic reticulum] + tetradecenoylcarnitine(9) [cytosol]
   Genes: SLC22A5

15. MAR02798, EC 2.3.1.7
   5-tetradecenoyl-CoA + L-carnitine ⇌ CoA + tetradecenoylcarnitine(9)  (endoplasmic reticulum)
   Genes: CRAT

16. MAR02799
   L-carnitine [cytosol] + pentadecanoylcarnitine [endoplasmic reticulum] ⇌ L-carnitine [endoplasmic reticulum] + pentadecanoylcarnitine [cytosol]
   Genes: SLC22A5

17. MAR02800, EC 2.3.1.7
   CoA + pentadecanoylcarnitine ⇌ L-carnitine + pentadecanoyl-CoA  (endoplasmic reticulum)
   Genes: CRAT

18. MAR02801
   L-carnitine [cytosol] + L-palmitoylcarnitine [endoplasmic reticulum] ⇌ L-carnitine [endoplasmic reticulum] + L-palmitoylcarnitine [cytosol]
   Genes: SLC22A5
   Evidence: PMID 14598172, 18406340, 6361812, 8132483, 1735445, 1988962, 2351134, 2355017, 7892212, 9399886

19. MAR02803, EC 2.3.1.7
   CoA + L-palmitoylcarnitine ⇌ L-carnitine + palmitoyl-CoA  (endoplasmic reticulum)
   Genes: CRAT
   Evidence: PMID 1735445, 1988962, 2355017, 6361812, 7892212, 7711730

20. MAR02805
   hexadecenoylcarnitine(9) [endoplasmic reticulum] + L-carnitine [cytosol] ⇌ hexadecenoylcarnitine(9) [cytosol] + L-carnitine [endoplasmic reticulum]
   Genes: SLC22A5

21. MAR02806, EC 2.3.1.7
   7-hexadecenoyl-CoA + L-carnitine ⇌ CoA + hexadecenoylcarnitine(9)  (endoplasmic reticulum)
   Genes: CRAT

22. MAR02807
   L-carnitine [cytosol] + palmitoleoyl-carnitine [endoplasmic reticulum] ⇌ L-carnitine [endoplasmic reticulum] + palmitoleoyl-carnitine [cytosol]
   Genes: SLC22A5
   Evidence: PMID 14598172, 18406340, 6361812, 8132483, 1735445, 1988962, 2351134, 2355017, 7892212

23. MAR02809, EC 2.3.1.7
   CoA + palmitoleoyl-carnitine ⇌ L-carnitine + palmitoleoyl-CoA  (endoplasmic reticulum)
   Genes: CRAT
   Evidence: PMID 1735445, 1988962, 2355017, 6361812, 7892212

24. MAR02811
   heptadecanoylcarnitine [endoplasmic reticulum] + L-carnitine [cytosol] ⇌ heptadecanoylcarnitine [cytosol] + L-carnitine [endoplasmic reticulum]
   Genes: SLC22A5

25. MAR02812, EC 2.3.1.7
   CoA + heptadecanoylcarnitine ⇌ heptadecanoyl-CoA + L-carnitine  (endoplasmic reticulum)
   Genes: CRAT

26. MAR02813
   heptadecenoylcarnitine(7) [endoplasmic reticulum] + L-carnitine [cytosol] ⇌ heptadecenoylcarnitine(7) [cytosol] + L-carnitine [endoplasmic reticulum]
   Genes: SLC22A5

27. MAR02814, EC 2.3.1.7
   (10Z)-heptadecenoyl-CoA + L-carnitine ⇌ CoA + heptadecenoylcarnitine(7)  (endoplasmic reticulum)
   Genes: CRAT

28. MAR02815
   heptadecenoylcarnitine(8) [endoplasmic reticulum] + L-carnitine [cytosol] ⇌ heptadecenoylcarnitine(8) [cytosol] + L-carnitine [endoplasmic reticulum]
   Genes: SLC22A5

29. MAR02816, EC 2.3.1.7
   9-heptadecenoyl-CoA + L-carnitine ⇌ CoA + heptadecenoylcarnitine(8)  (endoplasmic reticulum)
   Genes: CRAT

30. MAR02817
   L-carnitine [cytosol] + stearoylcarnitine [endoplasmic reticulum] ⇌ L-carnitine [endoplasmic reticulum] + stearoylcarnitine [cytosol]
   Genes: SLC22A5

31. MAR02819, EC 2.3.1.7
   CoA + stearoylcarnitine ⇌ L-carnitine + stearoyl-CoA  (endoplasmic reticulum)
   Genes: CRAT

32. MAR02821
   L-carnitine [cytosol] + octadecenoylcarnitine(5) [endoplasmic reticulum] ⇌ L-carnitine [endoplasmic reticulum] + octadecenoylcarnitine(5) [cytosol]
   Genes: SLC22A5

33. MAR02822, EC 2.3.1.7
   (13Z)-octadecenoyl-CoA + L-carnitine ⇌ CoA + octadecenoylcarnitine(5)  (endoplasmic reticulum)
   Genes: CRAT

34. MAR02823
   L-carnitine [cytosol] + octadecenoylcarnitine(7) [endoplasmic reticulum] ⇌ L-carnitine [endoplasmic reticulum] + octadecenoylcarnitine(7) [cytosol]
   Genes: SLC22A5

35. MAR02824, EC 2.3.1.7
   CoA + octadecenoylcarnitine(7) ⇌ cis-vaccenoyl-CoA + L-carnitine  (endoplasmic reticulum)
   Genes: CRAT

36. MAR02825
   L-carnitine [endoplasmic reticulum] + L-oleoylcarnitine [cytosol] → L-carnitine [cytosol] + L-oleoylcarnitine [endoplasmic reticulum]
   Genes: SLC22A5
   Evidence: PMID 14598172, 18406340, 6361812, 8132483, 1735445, 1988962, 2351134, 2355017, 7892212

37. MAR02778
   L-carnitine [cytosol] + O-acetylcarnitine [endoplasmic reticulum] → L-carnitine [endoplasmic reticulum] + O-acetylcarnitine [cytosol]
   Genes: SLC22A5
   Evidence: PMID 14598172, 18406340, 6361812, 8132483, 1735445, 1988962, 2351134, 2355017, 7892212 Closed in the default model.

38. MAR02827, EC 2.3.1.7
   CoA + L-oleoylcarnitine ⇌ L-carnitine + oleoyl-CoA  (endoplasmic reticulum)
   Genes: CRAT
   Evidence: PMID 1735445, 1988962, 2355017, 6361812, 7892212

39. MAR02829
   (9E)-octadecenoylcarnitine [cytosol] + L-carnitine [endoplasmic reticulum] → (9E)-octadecenoylcarnitine [endoplasmic reticulum] + L-carnitine [cytosol]
   Genes: SLC22A5

40. MAR02830, EC 2.3.1.7
   (9E)-octadecenoylcarnitine + CoA → (9E)-octadecenoyl-CoA + L-carnitine  (endoplasmic reticulum)
   Genes: CRAT

41. MAR02831
   L-carnitine [cytosol] + octadecenoylcarnitine(11) [endoplasmic reticulum] ⇌ L-carnitine [endoplasmic reticulum] + octadecenoylcarnitine(11) [cytosol]
   Genes: SLC22A5

42. MAR02832, EC 2.3.1.7
   (7Z)-octadecenoyl-CoA + L-carnitine ⇌ CoA + octadecenoylcarnitine(11)  (endoplasmic reticulum)
   Genes: CRAT

43. MAR02833
   (6Z,9Z)-octadecadienoylcarnitine [cytosol] + L-carnitine [endoplasmic reticulum] → (6Z,9Z)-octadecadienoylcarnitine [endoplasmic reticulum] + L-carnitine [cytosol]
   Genes: SLC22A5

44. MAR02834, EC 2.3.1.7
   (6Z,9Z)-octadecadienoylcarnitine + CoA → (6Z,9Z)-octadecadienoyl-CoA + L-carnitine  (endoplasmic reticulum)
   Genes: CRAT

45. MAR02835
   L-carnitine [cytosol] + nonadecanoylcarnitine [endoplasmic reticulum] ⇌ L-carnitine [endoplasmic reticulum] + nonadecanoylcarnitine [cytosol]
   Genes: SLC22A5

46. MAR02836, EC 2.3.1.7
   CoA + nonadecanoylcarnitine ⇌ L-carnitine + nonadecanoyl-CoA  (endoplasmic reticulum)
   Genes: CRAT

47. MAR02837
   eicosanoylcarnitine [endoplasmic reticulum] + L-carnitine [cytosol] ⇌ eicosanoylcarnitine [cytosol] + L-carnitine [endoplasmic reticulum]
   Genes: SLC22A5

48. MAR02838, EC 2.3.1.7
   CoA + eicosanoylcarnitine ⇌ eicosanoyl-CoA + L-carnitine  (endoplasmic reticulum)
   Genes: CRAT

49. MAR02839
   eicosenoylcarnitine(9) [endoplasmic reticulum] + L-carnitine [cytosol] ⇌ eicosenoylcarnitine(9) [cytosol] + L-carnitine [endoplasmic reticulum]
   Genes: SLC22A5

50. MAR02840, EC 2.3.1.7
   (11Z)-eicosenoyl-CoA + L-carnitine ⇌ CoA + eicosenoylcarnitine(9)  (endoplasmic reticulum)
   Genes: CRAT

51. MAR02841
   eicosenoylcarnitine(11) [endoplasmic reticulum] + L-carnitine [cytosol] ⇌ eicosenoylcarnitine(11) [cytosol] + L-carnitine [endoplasmic reticulum]
   Genes: SLC22A5

52. MAR02842, EC 2.3.1.7
   9-eicosenoyl-CoA + L-carnitine ⇌ CoA + eicosenoylcarnitine(11)  (endoplasmic reticulum)
   Genes: CRAT

53. MAR02843
   eicosenoylcarnitine(7) [endoplasmic reticulum] + L-carnitine [cytosol] ⇌ eicosenoylcarnitine(7) [cytosol] + L-carnitine [endoplasmic reticulum]
   Genes: SLC22A5

54. MAR02844, EC 2.3.1.7
   (13Z)-eicosenoyl-CoA + L-carnitine ⇌ CoA + eicosenoylcarnitine(7)  (endoplasmic reticulum)
   Genes: CRAT

55. MAR02845
   (8Z,11Z)-eicosadienoylcarnitine [cytosol] + L-carnitine [endoplasmic reticulum] ⇌ (8Z,11Z)-eicosadienoylcarnitine [endoplasmic reticulum] + L-carnitine [cytosol]
   Genes: SLC22A5

56. MAR02846, EC 2.3.1.7
   (8Z,11Z)-eicosadienoyl-CoA + L-carnitine ⇌ (8Z,11Z)-eicosadienoylcarnitine + CoA  (endoplasmic reticulum)
   Genes: CRAT

57. MAR02847
   (5Z,8Z,11Z)-eicosatrienoylcarnitine [cytosol] + L-carnitine [endoplasmic reticulum] ⇌ (5Z,8Z,11Z)-eicosatrienoylcarnitine [endoplasmic reticulum] + L-carnitine [cytosol]
   Genes: SLC22A5

58. MAR02848, EC 2.3.1.7
   (5Z,8Z,11Z)-eicosatrienoyl-CoA + L-carnitine ⇌ (5Z,8Z,11Z)-eicosatrienoylcarnitine + CoA  (endoplasmic reticulum)
   Genes: CRAT

59. MAR02849
   heneicosanoylcarnitine [endoplasmic reticulum] + L-carnitine [cytosol] ⇌ heneicosanoylcarnitine [cytosol] + L-carnitine [endoplasmic reticulum]
   Genes: SLC22A5

60. MAR02850, EC 2.3.1.7
   CoA + heneicosanoylcarnitine ⇌ heneicosanoyl-CoA + L-carnitine  (endoplasmic reticulum)
   Genes: CRAT

61. MAR02853
   docosenoylcarnitine [endoplasmic reticulum] + L-carnitine [cytosol] ⇌ docosenoylcarnitine [cytosol] + L-carnitine [endoplasmic reticulum]
   Genes: SLC22A5

62. MAR02854, EC 2.3.1.7
   (13Z)-docosenoyl-CoA + L-carnitine ⇌ CoA + docosenoylcarnitine  (endoplasmic reticulum)
   Genes: CRAT

63. MAR02855
   docosenoylcarnitine(11) [endoplasmic reticulum] + L-carnitine [cytosol] ⇌ docosenoylcarnitine(11) [cytosol] + L-carnitine [endoplasmic reticulum]
   Genes: SLC22A5

64. MAR02856, EC 2.3.1.7
   (11Z)-docosenoyl-CoA + L-carnitine ⇌ CoA + docosenoylcarnitine(11)  (endoplasmic reticulum)
   Genes: CRAT

65. MAR02857
   L-carnitine [cytosol] + octadecatrienoylcarnitine [endoplasmic reticulum] ⇌ L-carnitine [endoplasmic reticulum] + octadecatrienoylcarnitine [cytosol]
   Genes: SLC22A5

66. MAR02859, EC 2.3.1.7
   CoA + octadecatrienoylcarnitine ⇌ L-carnitine + linolenoyl-CoA  (endoplasmic reticulum)
   Genes: CRAT

67. MAR02861
   (6Z,9Z,12Z,15Z)-octadecatetraenoylcarnitine [cytosol] + L-carnitine [endoplasmic reticulum] ⇌ (6Z,9Z,12Z,15Z)-octadecatetraenoylcarnitine [endoplasmic reticulum] + L-carnitine [cytosol]
   Genes: SLC22A5

68. MAR02862, EC 2.3.1.7
   (6Z,9Z,12Z,15Z)-octadecatetraenoyl-CoA + L-carnitine ⇌ (6Z,9Z,12Z,15Z)-octadecatetraenoylcarnitine + CoA  (endoplasmic reticulum)
   Genes: CRAT

69. MAR02851
   docosanoylcarnitine [endoplasmic reticulum] + L-carnitine [cytosol] → docosanoylcarnitine [cytosol] + L-carnitine [endoplasmic reticulum]
   Genes: SLC22A5 Closed in the default model.

70. MAR02863
   (8Z,11Z,14Z,17Z)-eicosatetraenoylcarnitine [cytosol] + L-carnitine [endoplasmic reticulum] ⇌ (8Z,11Z,14Z,17Z)-eicosatetraenoylcarnitine [endoplasmic reticulum] + L-carnitine [cytosol]
   Genes: SLC22A5

71. MAR02864, EC 2.3.1.7
   (8Z,11Z,14Z,17Z)-eicosatetraenoyl-CoA + L-carnitine ⇌ (8Z,11Z,14Z,17Z)-eicosatetraenoylcarnitine + CoA  (endoplasmic reticulum)
   Genes: CRAT

72. MAR02865
   (5Z,8Z,11Z,14Z,17Z)-eicosapentaenoylcarnitine [cytosol] + L-carnitine [endoplasmic reticulum] ⇌ (5Z,8Z,11Z,14Z,17Z)-eicosapentaenoylcarnitine [endoplasmic reticulum] + L-carnitine [cytosol]
   Genes: SLC22A5

73. MAR02866, EC 2.3.1.7
   (5Z,8Z,11Z,14Z,17Z)-eicosapentaenoyl-CoA + L-carnitine ⇌ (5Z,8Z,11Z,14Z,17Z)-eicosapentaenoylcarnitine + CoA  (endoplasmic reticulum)
   Genes: CRAT

74. MAR02867
   (7Z,10Z,13Z,16Z,19Z)-docosapentaenoylcarnitine [cytosol] + L-carnitine [endoplasmic reticulum] ⇌ (7Z,10Z,13Z,16Z,19Z)-docosapentaenoylcarnitine [endoplasmic reticulum] + L-carnitine [cytosol]
   Genes: SLC22A5

75. MAR02868, EC 2.3.1.7
   (7Z,10Z,13Z,16Z,19Z)-docosapentaenoyl-CoA + L-carnitine ⇌ (7Z,10Z,13Z,16Z,19Z)-docosapentaenoylcarnitine + CoA  (endoplasmic reticulum)
   Genes: CRAT

76. MAR02869
   docosahexaenoylcarnitine [endoplasmic reticulum] + L-carnitine [cytosol] ⇌ docosahexaenoylcarnitine [cytosol] + L-carnitine [endoplasmic reticulum]
   Genes: SLC22A5

77. MAR02870, EC 2.3.1.7
   (4Z,7Z,10Z,13Z,16Z,19Z)-docosahexaenoyl-CoA + L-carnitine ⇌ CoA + docosahexaenoylcarnitine  (endoplasmic reticulum)
   Genes: CRAT

78. MAR02871
   (11Z,14Z,17Z)-eicosatrienoylcarnitine [cytosol] + L-carnitine [endoplasmic reticulum] ⇌ (11Z,14Z,17Z)-eicosatrienoylcarnitine [endoplasmic reticulum] + L-carnitine [cytosol]
   Genes: SLC22A5

79. MAR02872, EC 2.3.1.7
   (11Z,14Z,17Z)-eicosatrienoyl-CoA + L-carnitine ⇌ (11Z,14Z,17Z)-eicosatrienoylcarnitine + CoA  (endoplasmic reticulum)
   Genes: CRAT

80. MAR02873
   13,16,19-docosatrienoylcarnitine [cytosol] + L-carnitine [endoplasmic reticulum] ⇌ 13,16,19-docosatrienoylcarnitine [endoplasmic reticulum] + L-carnitine [cytosol]
   Genes: SLC22A5

81. MAR02874, EC 2.3.1.7
   13,16,19-docosatrienoyl-CoA + L-carnitine ⇌ 13,16,19-docosatrienoylcarnitine + CoA  (endoplasmic reticulum)
   Genes: CRAT

82. MAR02875
   10,13,16,19-docosatetraenoylcarnitine [cytosol] + L-carnitine [endoplasmic reticulum] ⇌ 10,13,16,19-docosatetraenoylcarnitine [endoplasmic reticulum] + L-carnitine [cytosol]
   Genes: SLC22A5

83. MAR02876, EC 2.3.1.7
   10,13,16,19-docosatetraenoyl-CoA + L-carnitine ⇌ 10,13,16,19-docosatetraenoylcarnitine + CoA  (endoplasmic reticulum)
   Genes: CRAT

84. MAR02878
   12,15,18,21-tetracosatetraenoylcarnitine [cytosol] + L-carnitine [endoplasmic reticulum] ⇌ 12,15,18,21-tetracosatetraenoylcarnitine [endoplasmic reticulum] + L-carnitine [cytosol]
   Genes: SLC22A5

85. MAR02879, EC 2.3.1.7
   12,15,18,21-tetracosatetraenoyl-CoA + L-carnitine ⇌ 12,15,18,21-tetracosatetraenoylcarnitine + CoA  (endoplasmic reticulum)
   Genes: CRAT

86. MAR02880
   L-carnitine [cytosol] + linoleic-carnitine [endoplasmic reticulum] ⇌ L-carnitine [endoplasmic reticulum] + linoleic-carnitine [cytosol]
   Genes: SLC22A5

87. MAR02882, EC 2.3.1.7
   CoA + linoleic-carnitine ⇌ L-carnitine + linoleoyl-CoA  (endoplasmic reticulum)
   Genes: CRAT

88. MAR02892
   arachidonyl-carnitine [endoplasmic reticulum] + L-carnitine [cytosol] ⇌ arachidonyl-carnitine [cytosol] + L-carnitine [endoplasmic reticulum]
   Genes: SLC22A5

89. MAR02894, EC 2.3.1.7
   arachidonyl-carnitine + CoA ⇌ arachidonyl-CoA + L-carnitine  (endoplasmic reticulum)
   Genes: CRAT

90. MAR02896
   L-carnitine [cytosol] + ocosatetraenoylcarnitine [endoplasmic reticulum] ⇌ L-carnitine [endoplasmic reticulum] + ocosatetraenoylcarnitine [cytosol]
   Genes: SLC22A5

91. MAR02897, EC 2.3.1.7
   (7Z,10Z,13Z,16Z)-docosatetraenoyl-CoA + L-carnitine ⇌ CoA + ocosatetraenoylcarnitine  (endoplasmic reticulum)
   Genes: CRAT

92. MAR02898
   (4Z,7Z,10Z,13Z,16Z)-docosapentaenoylcarnitine [cytosol] + L-carnitine [endoplasmic reticulum] ⇌ (4Z,7Z,10Z,13Z,16Z)-docosapentaenoylcarnitine [endoplasmic reticulum] + L-carnitine [cytosol]
   Genes: SLC22A5

93. MAR02899, EC 2.3.1.7
   (4Z,7Z,10Z,13Z,16Z)-docosapentaenoyl-CoA + L-carnitine ⇌ (4Z,7Z,10Z,13Z,16Z)-docosapentaenoylcarnitine + CoA  (endoplasmic reticulum)
   Genes: CRAT

94. MAR02884
   gamma-linolenoylcarnitine [endoplasmic reticulum] + L-carnitine [cytosol] → gamma-linolenoylcarnitine [cytosol] + L-carnitine [endoplasmic reticulum]
   Genes: SLC22A5 Closed in the default model.

95. MAR02900
   eicosadienoylcarnitine [endoplasmic reticulum] + L-carnitine [cytosol] ⇌ eicosadienoylcarnitine [cytosol] + L-carnitine [endoplasmic reticulum]
   Genes: SLC22A5

96. MAR02901, EC 2.3.1.7
   (11Z,14Z)-eicosadienoyl-CoA + L-carnitine ⇌ CoA + eicosadienoylcarnitine  (endoplasmic reticulum)
   Genes: CRAT

97. MAR02902
   (13Z,16Z)-docosadienoylcarnitine [cytosol] + L-carnitine [endoplasmic reticulum] ⇌ (13Z,16Z)-docosadienoylcarnitine [endoplasmic reticulum] + L-carnitine [cytosol]
   Genes: SLC22A5

98. MAR02903, EC 2.3.1.7
   (13Z,16Z)-docosadienoyl-CoA + L-carnitine ⇌ (13Z,16Z)-docosadienoylcarnitine + CoA + H+  (endoplasmic reticulum)
   Genes: CRAT

99. MAR02888
   eicosatrienoylcarnitine [endoplasmic reticulum] + L-carnitine [cytosol] → eicosatrienoylcarnitine [cytosol] + L-carnitine [endoplasmic reticulum]
   Genes: SLC22A5 Closed in the default model.

100. MAR02904
   10,13,16-docosatrienoylcarnitine [cytosol] + L-carnitine [endoplasmic reticulum] ⇌ 10,13,16-docosatrienoylcarnitine [endoplasmic reticulum] + L-carnitine [cytosol]
   Genes: SLC22A5

101. MAR02905, EC 2.3.1.7
   10,13,16-docosatrienoyl-CoA + L-carnitine ⇌ 10,13,16-docosatrienoylcarnitine + CoA  (endoplasmic reticulum)
   Genes: CRAT

102. MAR02906, EC 2.3.1.21
   CoA + tricosanoylcarnitine ⇌ L-carnitine + tricosanoyl-CoA  (cytosol)
   Genes: CPT1A or CPT1C or CPT1B

103. MAR02907
   L-carnitine [cytosol] + tricosanoylcarnitine [endoplasmic reticulum] ⇌ L-carnitine [endoplasmic reticulum] + tricosanoylcarnitine [cytosol]
   Genes: SLC22A5

104. MAR02908, EC 2.3.1.7
   CoA + tricosanoylcarnitine ⇌ L-carnitine + tricosanoyl-CoA  (endoplasmic reticulum)
   Genes: CRAT

105. MAR02910
   L-carnitine [cytosol] + tetracosanoylcarnitine [endoplasmic reticulum] ⇌ L-carnitine [endoplasmic reticulum] + tetracosanoylcarnitine [cytosol]
   Genes: SLC22A5

106. MAR02911, EC 2.3.1.7
   CoA + tetracosanoylcarnitine ⇌ L-carnitine + tetracosanoyl-CoA  (endoplasmic reticulum)
   Genes: CRAT

107. MAR02913
   (15Z)-tetracosenoylcarnitine [cytosol] + L-carnitine [endoplasmic reticulum] ⇌ (15Z)-tetracosenoylcarnitine [endoplasmic reticulum] + L-carnitine [cytosol]
   Genes: SLC22A5

108. MAR02914, EC 2.3.1.7
   (15Z)-tetracosenoyl-CoA + L-carnitine ⇌ (15Z)-tetracosenoylcarnitine + CoA  (endoplasmic reticulum)
   Genes: CRAT

109. MAR02909, EC 2.3.1.21
   CoA + tetracosanoylcarnitine ⇌ L-carnitine + tetracosanoyl-CoA  (cytosol)
   Genes: CPT1A or CPT1C or CPT1B

110. MAR02912, EC 2.3.1.21
   (15Z)-tetracosenoyl-CoA + L-carnitine ⇌ (15Z)-tetracosenoylcarnitine + CoA  (cytosol)
   Genes: CPT1A or CPT1C or CPT1B

111. MAR02915, EC 2.3.1.21
   CoA + hexacosanoylcarnitine ⇌ hexacosanoyl-CoA + L-carnitine  (cytosol)
   Genes: CPT1A or CPT1C or CPT1B

112. MAR02916
   hexacosanoylcarnitine [endoplasmic reticulum] + L-carnitine [cytosol] ⇌ hexacosanoylcarnitine [cytosol] + L-carnitine [endoplasmic reticulum]
   Genes: SLC22A5

113. MAR02917, EC 2.3.1.7
   CoA + hexacosanoylcarnitine ⇌ hexacosanoyl-CoA + L-carnitine  (endoplasmic reticulum)
   Genes: CRAT

114. MAR02919
   hexacosenoylcarnitine [endoplasmic reticulum] + L-carnitine [cytosol] ⇌ hexacosenoylcarnitine [cytosol] + L-carnitine [endoplasmic reticulum]
   Genes: SLC22A5

115. MAR02918, EC 2.3.1.21
   CoA + hexacosenoylcarnitine ⇌ hexacosenoyl-CoA + L-carnitine  (cytosol)
   Genes: CPT1A or CPT1C or CPT1B

116. MAR02921, EC 2.3.1.21
   (9Z,12Z,15Z,18Z,21Z)-tetracosapentaenoyl-CoA + L-carnitine ⇌ (9Z,12Z,15Z,18Z,21Z)-tetracosapentaenoylcarnitine + CoA  (cytosol)
   Genes: CPT1A or CPT1C or CPT1B

117. MAR02922
   (9Z,12Z,15Z,18Z,21Z)-tetracosapentaenoylcarnitine [cytosol] + L-carnitine [endoplasmic reticulum] ⇌ (9Z,12Z,15Z,18Z,21Z)-tetracosapentaenoylcarnitine [endoplasmic reticulum] + L-carnitine [cytosol]
   Genes: SLC22A5

118. MAR02923, EC 2.3.1.7
   (9Z,12Z,15Z,18Z,21Z)-tetracosapentaenoyl-CoA + L-carnitine ⇌ (9Z,12Z,15Z,18Z,21Z)-tetracosapentaenoylcarnitine + CoA  (endoplasmic reticulum)
   Genes: CRAT

119. MAR02924, EC 2.3.1.21
   (9Z,12Z,15Z,18Z)-tetracosatetraenoyl-CoA + L-carnitine ⇌ (9Z,12Z,15Z,18Z)-tetracosatetraenoylcarnitine + CoA  (cytosol)
   Genes: CPT1A or CPT1C or CPT1B

120. MAR02925
   (9Z,12Z,15Z,18Z)-tetracosatetraenoylcarnitine [cytosol] + L-carnitine [endoplasmic reticulum] ⇌ (9Z,12Z,15Z,18Z)-tetracosatetraenoylcarnitine [endoplasmic reticulum] + L-carnitine [cytosol]
   Genes: SLC22A5

121. MAR02926, EC 2.3.1.7
   (9Z,12Z,15Z,18Z)-tetracosatetraenoyl-CoA + L-carnitine ⇌ (9Z,12Z,15Z,18Z)-tetracosatetraenoylcarnitine + CoA  (endoplasmic reticulum)
   Genes: CRAT

122. MAR02927, EC 2.3.1.21
   (6Z,9Z,12Z,15Z,18Z)-tetracosapentaenoyl-CoA + L-carnitine ⇌ (6Z,9Z,12Z,15Z,18Z)-tetracosapentaenoylcarnitine + CoA  (cytosol)
   Genes: CPT1A or CPT1C or CPT1B

123. MAR02928
   (6Z,9Z,12Z,15Z,18Z)-tetracosapentaenoylcarnitine [cytosol] + L-carnitine [endoplasmic reticulum] ⇌ (6Z,9Z,12Z,15Z,18Z)-tetracosapentaenoylcarnitine [endoplasmic reticulum] + L-carnitine [cytosol]
   Genes: SLC22A5

124. MAR02929, EC 2.3.1.7
   (6Z,9Z,12Z,15Z,18Z)-tetracosapentaenoyl-CoA + L-carnitine ⇌ (6Z,9Z,12Z,15Z,18Z)-tetracosapentaenoylcarnitine + CoA  (endoplasmic reticulum)
   Genes: CRAT

125. MAR02930, EC 2.3.1.21
   (6Z,9Z,12Z,15Z,18Z,21Z)-tetracosahexaenoyl-CoA + L-carnitine ⇌ (6Z,9Z,12Z,15Z,18Z,21Z)-tetracosahexaenoylcarnitine + CoA  (cytosol)
   Genes: CPT1A or CPT1C or CPT1B

126. MAR02931
   (6Z,9Z,12Z,15Z,18Z,21Z)-tetracosahexaenoylcarnitine [cytosol] + L-carnitine [endoplasmic reticulum] ⇌ (6Z,9Z,12Z,15Z,18Z,21Z)-tetracosahexaenoylcarnitine [endoplasmic reticulum] + L-carnitine [cytosol]
   Genes: SLC22A5

127. MAR02932, EC 2.3.1.7
   (6Z,9Z,12Z,15Z,18Z,21Z)-tetracosahexaenoyl-CoA + L-carnitine ⇌ (6Z,9Z,12Z,15Z,18Z,21Z)-tetracosahexaenoylcarnitine + CoA  (endoplasmic reticulum)
   Genes: CRAT

128. MAR02920, EC 2.3.1.7
   CoA + hexacosenoylcarnitine ⇌ hexacosenoyl-CoA + L-carnitine  (endoplasmic reticulum)
   Genes: CRAT

129. MAR02852, EC 2.3.1.7
   CoA + docosanoylcarnitine → docosanoyl-CoA + L-carnitine  (endoplasmic reticulum)
   Genes: CRAT Closed in the default model.

130. MAR02886, EC 2.3.1.7
   CoA + gamma-linolenoylcarnitine → gamma-linolenoyl-CoA + L-carnitine  (endoplasmic reticulum)
   Genes: CRAT Closed in the default model.

131. MAR02890, EC 2.3.1.7
   CoA + eicosatrienoylcarnitine → dihomo-gamma-linolenoyl-CoA + L-carnitine  (endoplasmic reticulum)
   Genes: CRAT Closed in the default model.

Genes: SLC22A5, CRAT, SLC25A20, SLC25A29, CPT1A, CPT1C, CPT1B